Novobiocin biosynthesis - Staphylococcus schleiferi 1360-13
KEGG pathway ssch00401
Organism: Staphylococcus schleiferi 1360-13 (Prokaryotes > Bacteria > Bacilli > Staphylococcus)
Projected from a reference pathway through KEGG orthologs, so not all of it need apply to this organism.
Class: Metabolism > Biosynthesis of other secondary metabolites

Reactions:
* L-Tyrosine <=> 3-(4-Hydroxyphenyl)pyruvate. L-Tyrosine + 2-Oxoglutarate <=> 3-(4-Hydroxyphenyl)pyruvate + L-Glutamate (R00734, EC 2.6.1.9). Catalysed by histidinol-phosphate aminotransferase: LH95_09620, LH95_01540.
* Prephenate => 3-(4-Hydroxyphenyl)pyruvate. Prephenate + NAD+ <=> 3-(4-Hydroxyphenyl)pyruvate + CO2 + NADH + H+ (R01728, EC 1.3.1.12). Catalysed by prephenate dehydrogenase: LH95_06795.
